A KEGG organism pathway
Organism: Mycobacterium novum (Prokaryotes > Bacteria > Actinomycetota > Mycobacterium)
Derived from the reference map by orthology, which does not show that the pathway is active here.
Only part of this genome's gene assignments is listed here.

Reaction sequence 1 (genes listed for only part of it):
(1) Palmitoyl-CoA => trans-Hexadec-2-enoyl-CoA. Palmitoyl-CoA + FAD <=> trans-Hexadec-2-enoyl-CoA + FADH2 (R01279, EC 1.3.3.6, 1.3.8.7, 1.3.8.8). Catalysed by acyl-CoA oxidase: MNVM_03110; acyl-CoA dehydrogenase: MNVM_09120, MNVM_09720, MNVM_10770, MNVM_10810, MNVM_11120, MNVM_15690, MNVM_19210, MNVM_32140, fadE23 (MNVM_32200), acd_2 (MNVM_35310); long-chain-acyl-CoA dehydrogenase: MNVM_31210, fadE20 (MNVM_35820).
(2) trans-Hexadec-2-enoyl-CoA <=> (S)-3-Hydroxyhexadecanoyl-CoA. (S)-3-Hydroxyhexadecanoyl-CoA <=> trans-Hexadec-2-enoyl-CoA + H2O (R04738, EC 4.2.1.17). Catalysed by enoyl-CoA hydratase: echA14 (MNVM_04670), echA8 (MNVM_08210), echA17 (MNVM_32810), MNVM_38080; 3-hydroxyacyl-CoA dehydrogenase / enoyl-CoA hydratase / 3-hydroxybutyryl-CoA epimerase: fadB_1 (MNVM_10580).
(3) (S)-3-Hydroxyhexadecanoyl-CoA <=> 3-Oxopalmitoyl-CoA. (S)-3-Hydroxyhexadecanoyl-CoA + NAD+ <=> 3-Oxopalmitoyl-CoA + NADH + H+ (R04737, EC 1.1.1.35). Catalysed by 3-hydroxyacyl-CoA dehydrogenase / enoyl-CoA hydratase / 3-hydroxybutyryl-CoA epimerase: fadB_1.
(4) 3-Oxopalmitoyl-CoA <=> Tetradecanoyl-CoA + Acetyl-CoA. Tetradecanoyl-CoA + Acetyl-CoA <=> CoA + 3-Oxopalmitoyl-CoA (R03991, EC 2.3.1.16). Catalysed by acetyl-CoA acyltransferase: fadA6 (MNVM_23600), MNVM_23830, MNVM_07170, MNVM_10780, MNVM_26790, MNVM_35010.
(5) Tetradecanoyl-CoA => trans-Tetradec-2-enoyl-CoA. Tetradecanoyl-CoA + FAD <=> trans-Tetradec-2-enoyl-CoA + FADH2 (R03990, EC 1.3.3.6, 1.3.8.7, 1.3.8.8). Catalysed by acyl-CoA oxidase: MNVM_03110; acyl-CoA dehydrogenase: MNVM_09120, MNVM_09720, MNVM_10770, MNVM_10810, MNVM_11120, MNVM_15690, MNVM_19210, MNVM_32140, fadE23, acd_2; long-chain-acyl-CoA dehydrogenase: MNVM_31210, fadE20.
(6) trans-Tetradec-2-enoyl-CoA <=> (S)-3-Hydroxytetradecanoyl-CoA. (S)-3-Hydroxytetradecanoyl-CoA <=> trans-Tetradec-2-enoyl-CoA + H2O (R04740, EC 4.2.1.17). Catalysed by enoyl-CoA hydratase: echA14, echA8, echA17, MNVM_38080; 3-hydroxyacyl-CoA dehydrogenase / enoyl-CoA hydratase / 3-hydroxybutyryl-CoA epimerase: fadB_1.
(7) (S)-3-Hydroxytetradecanoyl-CoA <=> 3-Oxotetradecanoyl-CoA. (S)-3-Hydroxytetradecanoyl-CoA + NAD+ <=> 3-Oxotetradecanoyl-CoA + NADH (R04739, EC 1.1.1.35). Catalysed by 3-hydroxyacyl-CoA dehydrogenase / enoyl-CoA hydratase / 3-hydroxybutyryl-CoA epimerase: fadB_1.
(8) 3-Oxotetradecanoyl-CoA <=> Lauroyl-CoA + Acetyl-CoA. Lauroyl-CoA + Acetyl-CoA <=> CoA + 3-Oxotetradecanoyl-CoA (R03858, EC 2.3.1.16). Catalysed by acetyl-CoA acyltransferase: fadA6, MNVM_23830, MNVM_07170, MNVM_10780, MNVM_26790, MNVM_35010.
(9) Lauroyl-CoA => 2-trans-Dodecenoyl-CoA. Lauroyl-CoA + FAD <=> 2-trans-Dodecenoyl-CoA + FADH2 (R03857, EC 1.3.3.6, 1.3.8.7, 1.3.8.8). Catalysed by acyl-CoA oxidase: MNVM_03110; acyl-CoA dehydrogenase: MNVM_09120, MNVM_09720, MNVM_10770, MNVM_10810, MNVM_11120, MNVM_15690, MNVM_19210, MNVM_32140, fadE23, acd_2; long-chain-acyl-CoA dehydrogenase: MNVM_31210, fadE20.
(10) 2-trans-Dodecenoyl-CoA <=> (S)-3-Hydroxydodecanoyl-CoA. (S)-3-Hydroxydodecanoyl-CoA <=> 2-trans-Dodecenoyl-CoA + H2O (R04170, EC 4.2.1.17). Catalysed by enoyl-CoA hydratase: echA14, echA8, echA17, MNVM_38080; 3-hydroxyacyl-CoA dehydrogenase / enoyl-CoA hydratase / 3-hydroxybutyryl-CoA epimerase: fadB_1.
(11) (S)-3-Hydroxydodecanoyl-CoA <=> 3-Oxododecanoyl-CoA. (S)-3-Hydroxydodecanoyl-CoA + NAD+ <=> 3-Oxododecanoyl-CoA + NADH + H+ (R04741, EC 1.1.1.35). Catalysed by 3-hydroxyacyl-CoA dehydrogenase / enoyl-CoA hydratase / 3-hydroxybutyryl-CoA epimerase: fadB_1.
(12) 3-Oxododecanoyl-CoA <=> Decanoyl-CoA + Acetyl-CoA. Decanoyl-CoA + Acetyl-CoA <=> CoA + 3-Oxododecanoyl-CoA (R04742, EC 2.3.1.16). Catalysed by acetyl-CoA acyltransferase: fadA6, MNVM_23830, MNVM_07170, MNVM_10780, MNVM_26790, MNVM_35010.
(13) Decanoyl-CoA => trans-Dec-2-enoyl-CoA. Decanoyl-CoA + FAD <=> trans-Dec-2-enoyl-CoA + FADH2 (R04754, EC 1.3.3.6, 1.3.8.7, 1.3.8.8). Catalysed by acyl-CoA oxidase: MNVM_03110; acyl-CoA dehydrogenase: MNVM_09120, MNVM_09720, MNVM_10770, MNVM_10810, MNVM_11120, MNVM_15690, MNVM_19210, MNVM_32140, fadE23, acd_2; long-chain-acyl-CoA dehydrogenase: MNVM_31210, fadE20.
(14) trans-Dec-2-enoyl-CoA <=> (S)-Hydroxydecanoyl-CoA. (S)-Hydroxydecanoyl-CoA <=> trans-Dec-2-enoyl-CoA + H2O (R04744, EC 4.2.1.17). Catalysed by enoyl-CoA hydratase: echA14, echA8, echA17, MNVM_38080; 3-hydroxyacyl-CoA dehydrogenase / enoyl-CoA hydratase / 3-hydroxybutyryl-CoA epimerase: fadB_1.
(15) (S)-Hydroxydecanoyl-CoA <=> 3-Oxodecanoyl-CoA. Reaction R04743.
(16) 3-Oxodecanoyl-CoA <=> Octanoyl-CoA + Acetyl-CoA. Octanoyl-CoA + Acetyl-CoA <=> CoA + 3-Oxodecanoyl-CoA (R03778, EC 2.3.1.16). Catalysed by acetyl-CoA acyltransferase: fadA6, MNVM_23830, MNVM_07170, MNVM_10780, MNVM_26790, MNVM_35010.
(17) Octanoyl-CoA => trans-Oct-2-enoyl-CoA. Octanoyl-CoA + FAD <=> trans-Oct-2-enoyl-CoA + FADH2 (R03777, EC 1.3.3.6, 1.3.8.7, 1.3.8.8). Catalysed by acyl-CoA oxidase: MNVM_03110; acyl-CoA dehydrogenase: MNVM_09120, MNVM_09720, MNVM_10770, MNVM_10810, MNVM_11120, MNVM_15690, MNVM_19210, MNVM_32140, fadE23, acd_2; long-chain-acyl-CoA dehydrogenase: MNVM_31210, fadE20.
(18) trans-Oct-2-enoyl-CoA <=> (S)-3-Hydroxyoctanoyl-CoA. (S)-3-Hydroxyoctanoyl-CoA <=> trans-Oct-2-enoyl-CoA + H2O (R04746, EC 4.2.1.17). Catalysed by enoyl-CoA hydratase: echA14, echA8, echA17, MNVM_38080; 3-hydroxyacyl-CoA dehydrogenase / enoyl-CoA hydratase / 3-hydroxybutyryl-CoA epimerase: fadB_1.
(19) (S)-3-Hydroxyoctanoyl-CoA <=> 3-Oxooctanoyl-CoA. (S)-3-Hydroxyoctanoyl-CoA + NAD+ <=> 3-Oxooctanoyl-CoA + NADH + H+ (R04745, EC 1.1.1.35). Catalysed by 3-hydroxyacyl-CoA dehydrogenase / enoyl-CoA hydratase / 3-hydroxybutyryl-CoA epimerase: fadB_1.
(20) 3-Oxooctanoyl-CoA <=> Hexanoyl-CoA + Acetyl-CoA. Hexanoyl-CoA + Acetyl-CoA <=> CoA + 3-Oxooctanoyl-CoA (R04747, EC 2.3.1.16). Catalysed by acetyl-CoA acyltransferase: fadA6, MNVM_23830, MNVM_07170, MNVM_10780, MNVM_26790, MNVM_35010.
(21) Hexanoyl-CoA => trans-Hex-2-enoyl-CoA. Hexanoyl-CoA + FAD <=> trans-Hex-2-enoyl-CoA + FADH2 (R04751, EC 1.3.3.6, 1.3.8.7, 1.3.8.8). Catalysed by acyl-CoA oxidase: MNVM_03110; acyl-CoA dehydrogenase: MNVM_09120, MNVM_09720, MNVM_10770, MNVM_10810, MNVM_11120, MNVM_15690, MNVM_19210, MNVM_32140, fadE23, acd_2; long-chain-acyl-CoA dehydrogenase: MNVM_31210, fadE20.
(22) trans-Hex-2-enoyl-CoA <=> (S)-Hydroxyhexanoyl-CoA. (S)-Hydroxyhexanoyl-CoA <=> trans-Hex-2-enoyl-CoA + H2O (R04749, EC 4.2.1.17). Catalysed by enoyl-CoA hydratase: echA14, echA8, echA17, MNVM_38080; 3-hydroxyacyl-CoA dehydrogenase / enoyl-CoA hydratase / 3-hydroxybutyryl-CoA epimerase: fadB_1.
(23) (S)-Hydroxyhexanoyl-CoA <=> 3-Oxohexanoyl-CoA. (S)-Hydroxyhexanoyl-CoA + NAD+ <=> 3-Oxohexanoyl-CoA + NADH + H+ (R04748, EC 1.1.1.35). Catalysed by 3-hydroxyacyl-CoA dehydrogenase / enoyl-CoA hydratase / 3-hydroxybutyryl-CoA epimerase: fadB_1.
(24) 3-Oxohexanoyl-CoA <=> Butanoyl-CoA + Acetyl-CoA. Acetyl-CoA + Butanoyl-CoA <=> CoA + 3-Oxohexanoyl-CoA (R01177, EC 2.3.1.16, 2.3.1.9). Catalysed by acetyl-CoA C-acetyltransferase: MNVM_05310, MNVM_08170, MNVM_09420, MNVM_10590, fadA2 (MNVM_15960), fadA6, MNVM_23830, MNVM_24140, MNVM_26040, MNVM_26680, MNVM_27040, MNVM_40950; acetyl-CoA acyltransferase: fadA6, MNVM_23830, MNVM_07170, MNVM_10780, MNVM_26790, MNVM_35010.
(25) Butanoyl-CoA <=> Crotonoyl-CoA. Butanoyl-CoA + FAD <=> FADH2 + Crotonoyl-CoA (R01175, EC 1.3.3.6, 1.3.8.7). Catalysed by acyl-CoA oxidase: MNVM_03110; acyl-CoA dehydrogenase: MNVM_09120, MNVM_09720, MNVM_10770, MNVM_10810, MNVM_11120, MNVM_15690, MNVM_19210, MNVM_32140, fadE23, acd_2.
(26) Crotonoyl-CoA <=> (S)-3-Hydroxybutanoyl-CoA. (S)-3-Hydroxybutanoyl-CoA <=> Crotonoyl-CoA + H2O (R03026, EC 4.2.1.17). Catalysed by enoyl-CoA hydratase: echA14, echA8, echA17, MNVM_38080; 3-hydroxyacyl-CoA dehydrogenase / enoyl-CoA hydratase / 3-hydroxybutyryl-CoA epimerase: fadB_1.
(27) (S)-3-Hydroxybutanoyl-CoA <=> Acetoacetyl-CoA. (S)-3-Hydroxybutanoyl-CoA + NAD+ <=> Acetoacetyl-CoA + NADH + H+ (R01975, EC 1.1.1.35). Catalysed by 3-hydroxyacyl-CoA dehydrogenase / enoyl-CoA hydratase / 3-hydroxybutyryl-CoA epimerase: fadB_1.
(28) Acetoacetyl-CoA <=> Acetyl-CoA. 2 Acetyl-CoA <=> CoA + Acetoacetyl-CoA (R00238, EC 2.3.1.16, 2.3.1.9). Catalysed by acetyl-CoA C-acetyltransferase: MNVM_05310, MNVM_08170, MNVM_09420, MNVM_10590, fadA2, fadA6, MNVM_23830, MNVM_24140, MNVM_26040, MNVM_26680, MNVM_27040, MNVM_40950; acetyl-CoA acyltransferase: fadA6, MNVM_23830, MNVM_07170, MNVM_10780, MNVM_26790, MNVM_35010.

Further reactions:
- Acetoacetyl-[acp] => (3R)-3-Hydroxybutanoyl-[acyl-carrier protein]. (3R)-3-Hydroxybutanoyl-[acyl-carrier protein] + NADP+ <=> Acetoacetyl-[acp] + NADPH + H+ (R04533, EC 1.1.1.100). Catalysed by 3-oxoacyl-[acyl-carrier protein] reductase: MNVM_10100, fabG4 (MNVM_15970), MNVM_19460, MNVM_23580, MNVM_24850, fabG_4 (MNVM_26670), MNVM_26820.
- 3-Oxohexanoyl-[acp] => (3R)-3-Hydroxyhexanoyl-[acyl-carrier protein]. (3R)-3-Hydroxyhexanoyl-[acyl-carrier protein] + NADP+ <=> 3-Oxohexanoyl-[acp] + NADPH + H+ (R04953, EC 1.1.1.100). Catalysed by 3-oxoacyl-[acyl-carrier protein] reductase: MNVM_10100, fabG4, MNVM_19460, MNVM_23580, MNVM_24850, fabG_4, MNVM_26820.
- 3-Oxooctanoyl-[acp] => (3R)-3-Hydroxyoctanoyl-[acyl-carrier protein]. (3R)-3-Hydroxyoctanoyl-[acyl-carrier protein] + NADP+ <=> 3-Oxooctanoyl-[acp] + NADPH + H+ (R04536, EC 1.1.1.100). Catalysed by 3-oxoacyl-[acyl-carrier protein] reductase: MNVM_10100, fabG4, MNVM_19460, MNVM_23580, MNVM_24850, fabG_4, MNVM_26820.
- 3-Oxodecanoyl-[acp] => (3R)-3-Hydroxydecanoyl-[acyl-carrier protein]. (3R)-3-Hydroxydecanoyl-[acyl-carrier protein] + NADP+ <=> 3-Oxodecanoyl-[acp] + NADPH (R04534, EC 1.1.1.100). Catalysed by 3-oxoacyl-[acyl-carrier protein] reductase: MNVM_10100, fabG4, MNVM_19460, MNVM_23580, MNVM_24850, fabG_4, MNVM_26820.
- 3-Oxododecanoyl-[acp] => (3R)-3-Hydroxydodecanoyl-[acyl-carrier protein]. (3R)-3-Hydroxydodecanoyl-[acyl-carrier protein] + NADP+ <=> 3-Oxododecanoyl-[acp] + NADPH + H+ (R04964, EC 1.1.1.100). Catalysed by 3-oxoacyl-[acyl-carrier protein] reductase: MNVM_10100, fabG4, MNVM_19460, MNVM_23580, MNVM_24850, fabG_4, MNVM_26820.
- 3-Oxotetradecanoyl-[acp] => (3R)-3-Hydroxytetradecanoyl-[acyl-carrier protein]. (3R)-3-Hydroxytetradecanoyl-[acyl-carrier protein] + NADP+ <=> 3-Oxotetradecanoyl-[acp] + NADPH + H+ (R04566, EC 1.1.1.100). Catalysed by 3-oxoacyl-[acyl-carrier protein] reductase: MNVM_10100, fabG4, MNVM_19460, MNVM_23580, MNVM_24850, fabG_4, MNVM_26820.
- 3-Oxohexadecanoyl-[acp] => (3R)-3-Hydroxypalmitoyl-[acyl-carrier protein]. (3R)-3-Hydroxypalmitoyl-[acyl-carrier protein] + NADP+ <=> 3-Oxohexadecanoyl-[acp] + NADPH + H+ (R04543, EC 1.1.1.100). Catalysed by 3-oxoacyl-[acyl-carrier protein] reductase: MNVM_10100, fabG4, MNVM_19460, MNVM_23580, MNVM_24850, fabG_4, MNVM_26820.
- (6Z,9Z,12Z,15Z,18Z,21Z)-Tetracosahexaenoyl-CoA => (2E,6Z,9Z,12Z,15Z,18Z,21Z)-Tetracosaheptaenoyl-CoA. (6Z,9Z,12Z,15Z,18Z,21Z)-Tetracosahexaenoyl-CoA + Oxygen <=> (2E,6Z,9Z,12Z,15Z,18Z,21Z)-Tetracosaheptaenoyl-CoA + Hydrogen peroxide (R07934, EC 1.3.3.6). Catalysed by acyl-CoA oxidase: MNVM_03110.
- (6Z,9Z,12Z,15Z,18Z)-Tetracosapentaenoyl-CoA => (2E,6Z,9Z,12Z,15Z,18Z)-Tetracosahexaenoyl-CoA. (6Z,9Z,12Z,15Z,18Z)-Tetracosapentaenoyl-CoA + Oxygen <=> (2E,6Z,9Z,12Z,15Z,18Z)-Tetracosahexaenoyl-CoA + Hydrogen peroxide (R07950, EC 1.3.3.6). Catalysed by acyl-CoA oxidase: MNVM_03110.
- Acetyl-CoA => Malonyl-CoA. ATP + Acetyl-CoA + HCO3- <=> ADP + Orthophosphate + Malonyl-CoA (R00742, EC 6.4.1.2). Catalysed by acetyl-CoA/propionyl-CoA/long-chain acyl-CoA carboxylase, biotin carboxylase, biotin carboxyl carrier protein: MNVM_30250; acetyl-CoA/propionyl-CoA carboxylase carboxyl transferase subunit: accD6 (MNVM_02390).
- Malonyl-CoA => Malonyl-[acyl-carrier protein]. Malonyl-CoA + Acyl-carrier protein <=> CoA + Malonyl-[acyl-carrier protein] (R01626, EC 2.3.1.39). Catalysed by [acyl-carrier-protein] S-malonyltransferase: fabD (MNVM_02350).
- Hexadecanoic acid => Palmitoyl-CoA. ATP + Hexadecanoic acid + CoA <=> AMP + Palmitoyl-CoA + Diphosphate (R01280, EC 6.2.1.3). Catalysed by long-chain-fatty-acid---CoA ligase: fadD15 (MNVM_01550), MNVM_24180, MNVM_25630, MNVM_26640.
- 3-Oxostearoyl-[acp] => (3R)-3-Hydroxyoctadecanoyl-[acyl-carrier protein]. 3-Oxostearoyl-[acp] + NADPH + H+ <=> (3R)-3-Hydroxyoctadecanoyl-[acyl-carrier protein] + NADP+ (R07763, EC 1.1.1.100). Catalysed by 3-oxoacyl-[acyl-carrier protein] reductase: MNVM_10100, fabG4, MNVM_19460, MNVM_23580, MNVM_24850, fabG_4, MNVM_26820.
- Links Octadecanoyl-[acyl-carrier protein] and Oleoyl-[acyl-carrier protein]. Octadecanoyl-[acyl-carrier protein] + 2 Reduced ferredoxin + Oxygen + 2 H+ <=> Oleoyl-[acyl-carrier protein] + 2 Oxidized ferredoxin + 2 H2O (R03370, EC 1.14.19.2). Catalysed by acyl-[acyl-carrier protein] desaturase: MNVM_09690, MNVM_25540; acyl-[acyl-carrier protein] desaturase: desA2 (MNVM_07960).

This pathway is Fatty acid metabolism - Mycobacterium novum.
KEGG pathway mnm01212
Class: Pathway map

Modules complete in this genome:
- beta-Oxidation, acyl-CoA synthesis (M00086)
- Fatty acid biosynthesis, elongation (M00083)
- beta-Oxidation (M00087)
